Vitamin B2 metabolism in Bifidobacterium bifidum NCIMB 41171
Subsystem of AGORA2 Bifidobacterium bifidum NCIMB 41171, a genome-scale metabolic model of Bifidobacterium bifidum NCIMB 41171, version 2.01. It holds 6 reactions and 5 genes.

1. Ferroxidase (FERO), EC 1.16.3.1
   4 Fe2+ + 4 H+ + O2 → 4 Fe3+ + 2 H2O  (cytosol)
   Genes: 398513.5.peg.1775

2. GTP diphosphokinase (GTPDPK), EC 2.7.6.5
   ATP + GTP → AMP + Guanosine 3-diphosphate 5-triphosphate + H+  (cytosol)
   Genes: 398513.5.peg.696

3. 5-Nucleotidase (dTMP) (NTD5_a), EC 3.1.3.35, 3.1.3.5, 3.1.3.89
   H2O + NMN → phosphate + N-Ribosylnicotinamide  (cytosol)
   Genes: 398513.5.peg.1565

4. Riboflavin Kinase (RBFK), EC 2.7.1.26
   ATP + Riboflavin → ADP + FMN + H+  (cytosol)
   Genes: 398513.5.1550_17_19.peg

5. FMN Adenylyltransferase (FMNAT), EC 2.7.7.2
   ATP + FMN + H+ → FAD + Diphosphate  (cytosol)
   Genes: 398513.5.1550_17_19.peg

6. FMN reductase (FMNRx2), EC 1.5.1.29
   FMN + H+ + NADPH → Reduced FMN + NADP+  (cytosol)
   Genes: 398513.5.peg.1270

Genes: 398513.5.peg.1775, 398513.5.1550_17_19.peg, 398513.5.peg.1270, 398513.5.peg.696, 398513.5.peg.1565